Transport, extracellular in Streptococcus mitis NCTC 12261
Subsystem of AGORA2 Streptococcus mitis NCTC 12261, a genome-scale metabolic model of Streptococcus mitis NCTC 12261, version 2.01. It holds 129 reactions and 108 genes.

1. 2-Demethylmenaquinone 8 uptake via ABC transporter
   2-Demethylmenaquinone 8 [extracellular space] + ATP [cytosol] + H2O [cytosol] → 2-Demethylmenaquinone 8 [cytosol] + ADP [cytosol] + H+ [cytosol] + phosphate [cytosol]

2. L-Dopa transport in via proton symport
   L-dopa [extracellular space] + H+ [extracellular space] → L-dopa [cytosol] + H+ [cytosol]

3. L-Dopa transport in via proton symport
   5-hydroxy-L-tryptophan [extracellular space] + H+ [extracellular space] → 5-hydroxy-L-tryptophan [cytosol] + H+ [cytosol]

4. Acetaldehyde Reversible Transport
   Acetaldehyde [extracellular space] ⇌ Acetaldehyde [cytosol]

5. N-acetylglucosamine transport via proton symport irreversible
   N-acetyl-D-glucosamine [extracellular space] + H+ [extracellular space] → N-acetyl-D-glucosamine [cytosol] + H+ [cytosol]

6. N-Acetyl-D-glucosamine transport via PEP:Pyr PTS, EC 2.7.1.69
   N-acetyl-D-glucosamine [extracellular space] + Phosphoenolpyruvate [cytosol] → N-acetyl-D-glucosamine 6-phosphate(2-) [cytosol] + Pyruvate [cytosol]
   Genes: g.510.peg.162 and unknown gene and g.510.peg.568 and g.510.peg.568

7. acetate transporter
   Acetate [extracellular space] ⇌ Acetate [cytosol]

8. Adenosylcobalamin transport via ABC system
   Adenosylcobalamin [extracellular space] + ATP [cytosol] + H2O [cytosol] → Adenosylcobalamin [cytosol] + ADP [cytosol] + H+ [cytosol] + phosphate [cytosol]
   Genes: 246201.6.238_56.peg

9. L-alanyl-L-aspartate transport via ABC system
   L-alanyl-L-aspartate [extracellular space] + ATP [cytosol] + H2O [cytosol] → ADP [cytosol] + L-alanyl-L-aspartate [cytosol] + H+ [cytosol] + phosphate [cytosol]
   Genes: g.510.peg.562 or g.510.peg.160 or g.510.peg.26 or (g.510.peg.829 or g.510.peg.1875 or g.510.peg.1106 or g.510.peg.477 or g.510.peg.1731)

10. L-alanyl-L-glutamine transport via ABC system
   L-alanyl-L-glutamine [extracellular space] + ATP [cytosol] + H2O [cytosol] → ADP [cytosol] + L-alanyl-L-glutamine [cytosol] + H+ [cytosol] + phosphate [cytosol]
   Genes: g.510.peg.562 or g.510.peg.160 or g.510.peg.26 or (g.510.peg.1106 or g.510.peg.1875 or g.510.peg.829 or g.510.peg.1731 or g.510.peg.477)

11. L-alanyl-L-glutamate transport via ABC system
   L-alanyl-L-glutamate [extracellular space] + ATP [cytosol] + H2O [cytosol] → ADP [cytosol] + L-alanyl-L-glutamate [cytosol] + H+ [cytosol] + phosphate [cytosol]
   Genes: g.510.peg.562 or g.510.peg.160 or g.510.peg.26 or (g.510.peg.1106 or g.510.peg.1875 or g.510.peg.829 or g.510.peg.1731 or g.510.peg.477)

12. L-alanylglycine transport via ABC system
   L-alanylglycine [extracellular space] + ATP [cytosol] + H2O [cytosol] → ADP [cytosol] + L-alanylglycine [cytosol] + H+ [cytosol] + phosphate [cytosol]
   Genes: g.510.peg.562 or g.510.peg.160 or g.510.peg.26 or (g.510.peg.829 or g.510.peg.1875 or g.510.peg.1106 or g.510.peg.477 or g.510.peg.1731)

13. L-alanyl-L-histidine transport via ABC system
   L-alanyl-L-histidine [extracellular space] + ATP [cytosol] + H2O [cytosol] → ADP [cytosol] + L-alanyl-L-histidine [cytosol] + H+ [cytosol] + phosphate [cytosol]
   Genes: g.510.peg.562 or g.510.peg.160 or g.510.peg.26 or (g.510.peg.1106 or g.510.peg.829 or g.510.peg.1875 or g.510.peg.1731 or g.510.peg.477)

14. L-alanyl-L-leucine transport via ABC system
   L-alanyl-L-leucine [extracellular space] + ATP [cytosol] + H2O [cytosol] → ADP [cytosol] + L-alanyl-L-leucine [cytosol] + H+ [cytosol] + phosphate [cytosol]
   Genes: g.510.peg.562 or g.510.peg.160 or g.510.peg.26 or (g.510.peg.1731 or g.510.peg.477 or g.510.peg.1106 or g.510.peg.1875 or g.510.peg.829)

15. L-alanyl-L-threonine transport via ABC system
   L-alanyl-L-threonine [extracellular space] + ATP [cytosol] + H2O [cytosol] → ADP [cytosol] + L-alanyl-L-threonine [cytosol] + H+ [cytosol] + phosphate [cytosol]
   Genes: g.510.peg.562 or g.510.peg.160 or g.510.peg.26 or (g.510.peg.1731 or g.510.peg.477 or g.510.peg.1106 or g.510.peg.829 or g.510.peg.1875)

16. arbutin transport via PEP:Pyr PTS
   Arbutin [extracellular space] + Phosphoenolpyruvate [cytosol] → Arbutin 6-phosphate [cytosol] + Pyruvate [cytosol]
   Genes: unknown gene and g.510.peg.162 and unknown genes

17. L-arabinose transport via ABC system, EC 3.6.3.17
   L-arabinose [extracellular space] + ATP [cytosol] + H2O [cytosol] → ADP [cytosol] + L-arabinose [cytosol] + H+ [cytosol] + phosphate [cytosol]
   Genes: ((g.510.peg.2152 or g.510.peg.262) and (g.510.peg.211 or g.510.peg.2059 or g.510.peg.692) and (g.510.peg.2159 or g.510.peg.1186 or g.510.peg.398 or g.510.peg.659)) or g.510.peg.1044

18. L-arginine transport via ABC system, EC 3.6.3.21
   L-arginine [extracellular space] + ATP [cytosol] + H2O [cytosol] → ADP [cytosol] + L-arginine [cytosol] + H+ [cytosol] + phosphate [cytosol]
   Genes: 246201.6.1018_30.peg or 246201.6.1442_30.peg or 246201.6.910_30.peg

19. Calcium transport via proton antiport, irreversible
   calcium(2+) [extracellular space] + H+ [cytosol] → calcium(2+) [cytosol] + H+ [extracellular space]

20. Cob(1)alamin transport via ABC system, EC 3.6.3.33
   ATP [cytosol] + Cob(I)alamin [extracellular space] + H2O [cytosol] → ADP [cytosol] + Cob(I)alamin [cytosol] + H+ [cytosol] + phosphate [cytosol]
   Genes: g.510.peg.2014 and g.510.peg.2021 and g.510.peg.2037 and unknown gene

21. Cob(II)alamin transport via ABC system
   ATP [cytosol] + Cob(II)alamin [extracellular space] + H2O [cytosol] → ADP [cytosol] + Cob(II)alamin [cytosol] + H+ [cytosol] + phosphate [cytosol]
   Genes: g.510.peg.2014 and g.510.peg.2021 and g.510.peg.2037

22. cadmium transport out via ABC system, EC 3.6.3.3, 3.6.3.46
   ATP [cytosol] + Cadmium [cytosol] + H2O [cytosol] → ADP [cytosol] + Cadmium [extracellular space] + H+ [cytosol] + phosphate [cytosol]
   Genes: g.510.peg.1340 or g.510.peg.201

23. cadmium transport out via antiport, reversible
   Cadmium [cytosol] + H+ [extracellular space] + potassium [extracellular space] ⇌ Cadmium [extracellular space] + H+ [cytosol] + potassium [cytosol]
   Genes: g.510.peg.2137

24. potassium transport via uniport reversible (facilitated diffusion)
   potassium [extracellular space] ⇌ potassium [cytosol]

25. potassium proton antiporter irreversible
   H+ [extracellular space] + potassium [cytosol] → H+ [cytosol] + potassium [extracellular space]
   Genes: (g.510.peg.810 or g.510.peg.471 or g.510.peg.384) or (g.510.peg.122 or g.510.peg.347 or g.510.peg.1781)

26. Zinc transport out via antiport
   H+ [extracellular space] + potassium [extracellular space] + Zinc [cytosol] ⇌ H+ [cytosol] + potassium [cytosol] + Zinc [extracellular space]
   Genes: g.510.peg.2137

27. L-cysteinylglycine transport via ABC system
   ATP [cytosol] + L-cysteinylglycine [extracellular space] + H2O [cytosol] → ADP [cytosol] + L-cysteinylglycine [cytosol] + H+ [cytosol] + phosphate [cytosol]
   Genes: g.510.peg.562 or g.510.peg.160 or g.510.peg.26 or (g.510.peg.829 or g.510.peg.1875 or g.510.peg.1106 or g.510.peg.477 or g.510.peg.1731)

28. CO2 Transporter via Diffusion
   CO2 [extracellular space] ⇌ CO2 [cytosol]

29. cobalt transport in/out via permease (no H+)
   Co2+ [cytosol] ⇌ Co2+ [extracellular space]
   Genes: g.510.peg.517 or g.510.peg.729 or g.510.peg.831

30. cytosine transport in via proton symport
   cytosine [extracellular space] + H+ [extracellular space] → cytosine [cytosol] + H+ [cytosol]

31. L-cysteine transport via ABC system, EC 3.6.3.21
   ATP [cytosol] + L-cysteine [extracellular space] + H2O [cytosol] → ADP [cytosol] + L-cysteine [cytosol] + H+ [cytosol] + phosphate [cytosol]
   Genes: 246201.6.151_20.peg or 246201.6.913_19.peg

32. diacetyl transport out via proton antiport
   Diacetyl [cytosol] + H+ [extracellular space] → Diacetyl [extracellular space] + H+ [cytosol]

33. M-diaminopimelic acid ABC transport
   meso-2,6-Diaminoheptanedioate [extracellular space] + ATP [cytosol] + H2O [cytosol] → meso-2,6-Diaminoheptanedioate [cytosol] + ADP [cytosol] + H+ [cytosol] + phosphate [cytosol]

34. Gemcitabine (2,2-difluorodeoxycytidine) Purine nucleoside ABC transporter
   ATP [cytosol] + Gemcitabine [extracellular space] + H2O [cytosol] → ADP [cytosol] + Gemcitabine [cytosol] + H+ [cytosol] + phosphate [cytosol]
   Genes: 246201.6.1463_22.peg or 246201.6.1464_23.peg or 246201.6.1465_24.peg or 246201.6.1466_25.peg or 246201.6.75_23.peg or 246201.6.76_23.peg

35. 2,2-Difluorodeoxyuridine export
   2,2-Difluorodeoxyuridine [cytosol] → 2,2-Difluorodeoxyuridine [extracellular space]
   Genes: 246201.6.1463_22.peg or 246201.6.1464_23.peg or 246201.6.1465_24.peg or 246201.6.1466_25.peg or 246201.6.75_23.peg or 246201.6.76_23.peg

36. Dopamine transport out via proton symport
   Dopamine [cytosol] + H+ [cytosol] → Dopamine [extracellular space] + H+ [extracellular space]

37. Deoxyribose transport via ABC system
   ATP [cytosol] + 2-deoxy-D-ribose [extracellular space] + H2O [cytosol] → ADP [cytosol] + 2-deoxy-D-ribose [cytosol] + H+ [cytosol] + phosphate [cytosol]
   Genes: g.510.peg.228 and unknown gene and g.510.peg.759 and g.510.peg.141

38. ethanol reversible transport via proton symport
   Ethanol [extracellular space] + H+ [extracellular space] ⇌ Ethanol [cytosol] + H+ [cytosol]

39. iron (III) transport via ABC system, EC 3.6.3.30
   ATP [cytosol] + Fe3+ [extracellular space] + H2O [cytosol] → ADP [cytosol] + Fe3+ [cytosol] + H+ [cytosol] + phosphate [cytosol]

40. formate transport via diffusion
   Formate [extracellular space] ⇌ Formate [cytosol]

41. D-fructose transport via PEP:Pyr PTS
   D-Fructose [extracellular space] + Phosphoenolpyruvate [cytosol] → D-Fructose 1-phosphate [cytosol] + Pyruvate [cytosol]
   Genes: g.510.peg.1193 and unknown gene and g.510.peg.1193 and g.510.peg.162 and g.510.peg.1193

42. D-fructose transport in via proton symport reversible
   D-Fructose [extracellular space] + H+ [extracellular space] ⇌ D-Fructose [cytosol] + H+ [cytosol]

43. Galactitol transport via PEP:Pyr PTS
   galactitol [extracellular space] + Phosphoenolpyruvate [cytosol] → Galactitol 1-phosphate [cytosol] + Pyruvate [cytosol]
   Genes: unknown genes and g.510.peg.162 and unknown gene and g.510.peg.1597

44. D-galactose transport via ABC system, EC 3.6.3.17
   ATP [cytosol] + D-Galactose [extracellular space] + H2O [cytosol] → ADP [cytosol] + D-Galactose [cytosol] + H+ [cytosol] + phosphate [cytosol]

45. D-glucosamine transport via PEP:Pyr PTS
   D-Glucosamine [extracellular space] + Phosphoenolpyruvate [cytosol] → D-Glucosamine 6-phosphate [cytosol] + Pyruvate [cytosol]
   Genes: g.510.peg.162 and unknown gene

46. D-glucose transport via ABC system, EC 3.6.3.17
   ATP [cytosol] + D-glucose [extracellular space] + H2O [cytosol] → ADP [cytosol] + D-glucose [cytosol] + H+ [cytosol] + phosphate [cytosol]
   Genes: ((g.510.peg.2152 or g.510.peg.262) and (g.510.peg.2059 or g.510.peg.692 or g.510.peg.211) and (g.510.peg.659 or g.510.peg.398 or g.510.peg.2159 or g.510.peg.1186)) or g.510.peg.1044

47. D-glucose transport via PEP:Pyr PTS
   D-glucose [extracellular space] + Phosphoenolpyruvate [cytosol] → D-Glucose 6-phosphate [cytosol] + Pyruvate [cytosol]
   Genes: unknown genes and g.510.peg.162 and unknown gene) or (g.510.peg.909 and g.510.peg.909)

48. L-glutamine transport via ABC system, EC 3.6.3.21
   ATP [cytosol] + L-glutamine [extracellular space] + H2O [cytosol] → ADP [cytosol] + L-glutamine [cytosol] + H+ [cytosol] + phosphate [cytosol]
   Genes: 246201.6.1443_24.peg or 246201.6.1729_24.peg

49. Glycyl-L-asparagine transport via ABC system
   ATP [cytosol] + Glycyl-L-asparagine [extracellular space] + H2O [cytosol] → ADP [cytosol] + Glycyl-L-asparagine [cytosol] + H+ [cytosol] + phosphate [cytosol]
   Genes: g.510.peg.562 or g.510.peg.160 or g.510.peg.26 or (g.510.peg.1875 or g.510.peg.829 or g.510.peg.1106 or g.510.peg.477 or g.510.peg.1731)

50. Glycyl-L-aspartate transport via ABC system
   ATP [cytosol] + Glycyl-L-aspartate [extracellular space] + H2O [cytosol] → ADP [cytosol] + Glycyl-L-aspartate [cytosol] + H+ [cytosol] + phosphate [cytosol]
   Genes: g.510.peg.562 or g.510.peg.160 or g.510.peg.26 or (g.510.peg.1875 or g.510.peg.829 or g.510.peg.1106 or g.510.peg.477 or g.510.peg.1731)

51. Gly-Cys ABC transporter
   ATP [cytosol] + Gly-Cys [extracellular space] + H2O [cytosol] → ADP [cytosol] + Gly-Cys [cytosol] + H+ [cytosol] + phosphate [cytosol]
   Genes: g.510.peg.562 or g.510.peg.160 or g.510.peg.26 or (g.510.peg.1875 or g.510.peg.829 or g.510.peg.1106 or g.510.peg.477 or g.510.peg.1731)

52. Glycerol Transport via Channel
   Glycerol [cytosol] ⇌ Glycerol [extracellular space]
   Genes: g.510.peg.264

53. Glycyl-L-glutamine transport via ABC system
   ATP [cytosol] + Glycyl-L-glutamine [extracellular space] + H2O [cytosol] → ADP [cytosol] + Glycyl-L-glutamine [cytosol] + H+ [cytosol] + phosphate [cytosol]
   Genes: g.510.peg.562 or g.510.peg.160 or g.510.peg.26 or (g.510.peg.1875 or g.510.peg.829 or g.510.peg.1106 or g.510.peg.477 or g.510.peg.1731)

54. Glycyl-L-glutamate transport via ABC system
   ATP [cytosol] + Glycyl-L-glutamate [extracellular space] + H2O [cytosol] → ADP [cytosol] + Glycyl-L-glutamate [cytosol] + H+ [cytosol] + phosphate [cytosol]
   Genes: g.510.peg.562 or g.510.peg.160 or g.510.peg.26 or (g.510.peg.1106 or g.510.peg.829 or g.510.peg.1875 or g.510.peg.1731 or g.510.peg.477)

55. Transport of Glycylleucine by the Apical Pept1 Amino Acid Transporters
   Glycylleucine [extracellular space] + H+ [extracellular space] → Glycylleucine [cytosol] + H+ [cytosol]
   Genes: g.510.peg.562 or g.510.peg.160 or g.510.peg.26 or (g.510.peg.477 or g.510.peg.1731 or g.510.peg.1875 or g.510.peg.829 or g.510.peg.1106)

56. Glycyl-L-methionine transport via ABC system
   ATP [cytosol] + Glycyl-L-methionine [extracellular space] + H2O [cytosol] → ADP [cytosol] + Glycyl-L-methionine [cytosol] + H+ [cytosol] + phosphate [cytosol]
   Genes: g.510.peg.562 or g.510.peg.160 or g.510.peg.26 or (g.510.peg.1731 or g.510.peg.477 or g.510.peg.1106 or g.510.peg.829 or g.510.peg.1875)

57. Glycyl-L-phenylalanine transport via ABC system
   ATP [cytosol] + Glycylphenylalanine [extracellular space] + H2O [cytosol] → ADP [cytosol] + Glycylphenylalanine [cytosol] + H+ [cytosol] + phosphate [cytosol]
   Genes: g.510.peg.562 or g.510.peg.160 or g.510.peg.26 or (g.510.peg.1106 or g.510.peg.829 or g.510.peg.1875 or g.510.peg.1731 or g.510.peg.477)

58. Glycyl-L-proline transport via ABC system
   ATP [cytosol] + Glycylproline [extracellular space] + H2O [cytosol] → ADP [cytosol] + Glycylproline [cytosol] + H+ [cytosol] + phosphate [cytosol]
   Genes: g.510.peg.562 or g.510.peg.160 or g.510.peg.26 or (g.510.peg.477 or g.510.peg.1731 or g.510.peg.1875 or g.510.peg.829 or g.510.peg.1106)

59. Glycyl-L-tyrosine transport via ABC system
   ATP [cytosol] + Glycyl-L-tyrosine [extracellular space] + H2O [cytosol] → ADP [cytosol] + Glycyl-L-tyrosine [cytosol] + H+ [cytosol] + phosphate [cytosol]
   Genes: g.510.peg.562 or g.510.peg.160 or g.510.peg.26 or (g.510.peg.829 or g.510.peg.1875 or g.510.peg.1106 or g.510.peg.477 or g.510.peg.1731)

60. guanine transport in via proton symport
   Guanine [extracellular space] + H+ [extracellular space] → Guanine [cytosol] + H+ [cytosol]

61. H2O Transport via Diffusion
   H2O [extracellular space] ⇌ H2O [cytosol]

62. Heme transport via ABC system, EC 3.6.3.41
   ATP [cytosol] + H2O [cytosol] + Protoheme [extracellular space] → ADP [cytosol] + H+ [cytosol] + Protoheme [cytosol] + phosphate [cytosol]

63. Mercury (Hg+2) ABC transporter
   ATP [cytosol] + H2O [cytosol] + Hg2+ [cytosol] → ADP [cytosol] + H+ [cytosol] + Hg2+ [extracellular space] + phosphate [cytosol]
   Genes: g.510.peg.201 or g.510.peg.1340

64. Hydroxymethylpyrimidine transport via ABC
   4-Amino-5-hydroxymethyl-2-methylpyrimidine [extracellular space] + ATP [cytosol] + H2O [cytosol] → 4-Amino-5-hydroxymethyl-2-methylpyrimidine [cytosol] + ADP [cytosol] + H+ [cytosol] + phosphate [cytosol]
   Genes: 246201.6.217.peg

65. L-isoleucine transport via ABC system
   ATP [cytosol] + H2O [cytosol] + L-isoleucine [extracellular space] → ADP [cytosol] + H+ [cytosol] + L-isoleucine [cytosol] + phosphate [cytosol]
   Genes: 246201.6.184_24.peg or 246201.6.185_25.peg or 246201.6.186_26.peg or 246201.6.187_23.peg or 246201.6.188_22.peg

66. L-isoleucine reversible transport via proton symport
   H+ [extracellular space] + L-isoleucine [extracellular space] ⇌ H+ [cytosol] + L-isoleucine [cytosol]
   Genes: g.510.peg.1058 or g.510.peg.1436 or g.510.peg.1352

67. Lactose transport via PEP:Pyr PTS, EC 2.8.3.1
   Lactose [extracellular space] + Phosphoenolpyruvate [cytosol] → Lactose 6-phosphate [cytosol] + Pyruvate [cytosol]
   Genes: g.510.peg.1929 or g.510.peg.1073 or g.510.peg.1929

68. L-leucine transport via ABC system
   ATP [cytosol] + H2O [cytosol] + L-leucine [extracellular space] → ADP [cytosol] + H+ [cytosol] + L-leucine [cytosol] + phosphate [cytosol]
   Genes: 246201.6.184_24.peg or 246201.6.185_25.peg or 246201.6.186_26.peg or 246201.6.187_23.peg or 246201.6.188_22.peg

69. L-leucine reversible transport via proton symport
   H+ [extracellular space] + L-leucine [extracellular space] ⇌ H+ [cytosol] + L-leucine [cytosol]
   Genes: g.510.peg.1352 or g.510.peg.1058 or g.510.peg.1436

70. L-lysine reversible transport via proton symport
   H+ [extracellular space] + L-lysine [extracellular space] ⇌ H+ [cytosol] + L-lysine [cytosol]
   Genes: 246201.6.909_23.peg

71. L-Lactate Reversible Transport via Proton Symport
   H+ [extracellular space] + L-lactate [extracellular space] ⇌ H+ [cytosol] + L-lactate [cytosol]

72. maltohexaose transport via ABC system
   ATP [cytosol] + H2O [cytosol] + Maltohexaose [extracellular space] → ADP [cytosol] + H+ [cytosol] + Maltohexaose [cytosol] + phosphate [cytosol]
   Genes: g.510.peg.468 or g.510.peg.328 or g.510.peg.598

73. Maltotriose transport via ABC system, EC 3.6.3
   ATP [cytosol] + H2O [cytosol] + maltotriose [extracellular space] → ADP [cytosol] + H+ [cytosol] + maltotriose [cytosol] + phosphate [cytosol]
   Genes: g.510.peg.598 and g.510.peg.328 and unknown gene and g.510.peg.468

74. maltose transport via ABC system, EC 3.6.3.19
   ATP [cytosol] + H2O [cytosol] + Maltose [extracellular space] → ADP [cytosol] + H+ [cytosol] + Maltose [cytosol] + phosphate [cytosol]
   Genes: ((g.510.peg.692 or g.510.peg.2059 or g.510.peg.211) and (g.510.peg.2159 or g.510.peg.1186 or g.510.peg.398 or g.510.peg.659) and (g.510.peg.262 or g.510.peg.2152)) or g.510.peg.1044 or (g.510.peg.598 and g.510.peg.328 and g.510.peg.468)

75. maltose transport via PEP:Pyr PTS
   Maltose [extracellular space] + Phosphoenolpyruvate [cytosol] → Maltose 6-phosphate [cytosol] + Pyruvate [cytosol]
   Genes: unknown gene and g.510.peg.909 and g.510.peg.162 and g.510.peg.909

76. mannotriose transport via ABC transporter
   ATP [cytosol] + H2O [cytosol] + mannotriose (beta-1,4) [extracellular space] → ADP [cytosol] + H+ [cytosol] + mannotriose (beta-1,4) [cytosol] + phosphate [cytosol]

77. mannose transport via ABC transporter
   ATP [cytosol] + H2O [cytosol] + D-Mannose [extracellular space] → ADP [cytosol] + H+ [cytosol] + D-Mannose [cytosol] + phosphate [cytosol]

78. D-mannose transport via PEP:Pyr PTS
   D-Mannose [extracellular space] + Phosphoenolpyruvate [cytosol] → D-Mannose 6-phosphate [cytosol] + Pyruvate [cytosol]
   Genes: g.510.peg.826 or (unknown gene and g.510.peg.67 and g.510.peg.162 and g.510.peg.942 and g.510.peg.67)

79. L-methionyl-L-alanine transport via ABC system
   ATP [cytosol] + H2O [cytosol] + L-methionyl-L-alanine [extracellular space] → ADP [cytosol] + H+ [cytosol] + L-methionyl-L-alanine [cytosol] + phosphate [cytosol]
   Genes: g.510.peg.562 or g.510.peg.160 or g.510.peg.26 or (g.510.peg.1731 or g.510.peg.477 or g.510.peg.1106 or g.510.peg.829 or g.510.peg.1875)

80. D-methionine transport via ABC system
   ATP [cytosol] + H2O [cytosol] + D-Methionine [extracellular space] → ADP [cytosol] + H+ [cytosol] + D-Methionine [cytosol] + phosphate [cytosol]
   Genes: unknown genes and g.510.peg.1466

81. L-methionine S-oxide transport via ABC system
   ATP [cytosol] + H2O [cytosol] + L-Methionine Sulfoxide [extracellular space] → ADP [cytosol] + H+ [cytosol] + L-Methionine Sulfoxide [cytosol] + phosphate [cytosol]
   Genes: unknown genes and g.510.peg.1466

82. L-methionine R-oxide transport via ABC system
   ATP [cytosol] + H2O [cytosol] + L-methionine-R-sulfoxide [extracellular space] → ADP [cytosol] + H+ [cytosol] + L-methionine-R-sulfoxide [cytosol] + phosphate [cytosol]
   Genes: unknown genes and g.510.peg.1466

83. L-methionine transport via ABC system
   ATP [cytosol] + H2O [cytosol] + L-methionine [extracellular space] → ADP [cytosol] + H+ [cytosol] + L-methionine [cytosol] + phosphate [cytosol]
   Genes: 246201.6.1028_26.peg or 246201.6.1029_27.peg or 246201.6.1030_28.peg or 246201.6.914_25.peg or 246201.6.916_23.peg or 246201.6.917_24.peg

84. Menaquinone Secretion/ Uptake (Menaquinone 8)
   Menaquinone 8 [cytosol] ⇌ Menaquinone 8 [extracellular space]

85. mannitol transport via PEP:Pyr PTS
   D-Mannitol [extracellular space] + Phosphoenolpyruvate [cytosol] → D-Mannitol 1-phosphate [cytosol] + Pyruvate [cytosol]
   Genes: g.510.peg.162 and unknown genes

86. manganese transport via ABC system, EC 3.6.3.35
   ATP [cytosol] + H2O [cytosol] + Mn2+ [extracellular space] → ADP [cytosol] + H+ [cytosol] + Mn2+ [cytosol] + phosphate [cytosol]
   Genes: g.510.peg.419 and g.510.peg.863 and unknown genes

87. manganese transport in via proton symport
   H+ [extracellular space] + Mn2+ [extracellular space] → H+ [cytosol] + Mn2+ [cytosol]
   Genes: g.510.peg.1239

88. Nicotinic acid transport in via ABC transporter
   ATP [cytosol] + H2O [cytosol] + Nicotinate [extracellular space] → ADP [cytosol] + H+ [cytosol] + Nicotinate [cytosol] + phosphate [cytosol]
   Genes: 246201.6.1714.peg

89. Sodium Proton Antiporter (H:Na Is 1:1)
   H+ [extracellular space] + Sodium [cytosol] ⇌ H+ [cytosol] + Sodium [extracellular space]
   Genes: (g.510.peg.1151 or g.510.peg.887) or (unknown gene and (g.510.peg.887 or g.510.peg.1151))

90. Transport of Ammonium ion, EC 3.2.1.18
   Ammonium [extracellular space] ⇌ Ammonium [cytosol]

91. NMN permease
   NMN [extracellular space] → NMN [cytosol]
   Genes: 246201.6.737_8.peg

92. O2 Transport (Diffusion)
   O2 [extracellular space] ⇌ O2 [cytosol]

93. orntithine reversible transport in via proton symport
   H+ [extracellular space] + Ornithine [extracellular space] ⇌ H+ [cytosol] + Ornithine [cytosol]

94. Lead (Pb+2) ABC transporter
   ATP [cytosol] + H2O [cytosol] + Lead [cytosol] → ADP [cytosol] + H+ [cytosol] + Lead [extracellular space] + phosphate [cytosol]
   Genes: g.510.peg.201 or g.510.peg.1340

95. phosphate transport via ABC system, EC 3.6.3.27
   ATP [cytosol] + H2O [cytosol] + phosphate [extracellular space] → ADP [cytosol] + H+ [cytosol] + 2 phosphate [cytosol]
   Genes: (g.510.peg.545 or g.510.peg.444) and (g.510.peg.246 or g.510.peg.815) and g.510.peg.630 and g.510.peg.751

96. PIt7ir
   3 Sodium [extracellular space] + phosphate [extracellular space] → 3 Sodium [cytosol] + phosphate [cytosol]
   Genes: g.510.peg.988

97. Pantothenate transport via ECF transporter
   ATP [cytosol] + H2O [cytosol] + (R)-Pantothenate [extracellular space] → ADP [cytosol] + H+ [cytosol] + phosphate [cytosol] + (R)-Pantothenate [cytosol]
   Genes: 246201.6.1713.peg

98. Ubiquinone-8 uptake via ABC transporter
   ATP [cytosol] + H2O [cytosol] + Ubiquinone-8 [extracellular space] → ADP [cytosol] + H+ [cytosol] + phosphate [cytosol] + Ubiquinone-8 [cytosol]

99. riboflavin transport in via proton symport reversible
   H+ [extracellular space] + Riboflavin [extracellular space] ⇌ H+ [cytosol] + Riboflavin [cytosol]
   Genes: g.510.peg.1537

100. Riboflavin Transport (ATP Dependent)
   ATP [cytosol] + H2O [cytosol] + Riboflavin [extracellular space] → ADP [cytosol] + H+ [cytosol] + phosphate [cytosol] + Riboflavin [cytosol]
   Genes: 246201.6.1032.peg

101. salicin transport via PEP:Pyr PTS
   Phosphoenolpyruvate [cytosol] + Salicin [extracellular space] → Pyruvate [cytosol] + Salicin 6-phosphate [cytosol]
   Genes: unknown genes and g.510.peg.162

102. D sorbitol transport via PEPPyr PTS
   Phosphoenolpyruvate [cytosol] + D-glucitol [extracellular space] → Pyruvate [cytosol] + D-Sorbitol 6-phosphate [cytosol]
   Genes: unknown genes and g.510.peg.162 and unknown gene

103. L-serine reversible transport via proton symport
   H+ [extracellular space] + L-serine [extracellular space] ⇌ H+ [cytosol] + L-serine [cytosol]

104. Siroheme transport via ABC system
   ATP [cytosol] + H2O [cytosol] + Siroheme [extracellular space] → ADP [cytosol] + H+ [cytosol] + phosphate [cytosol] + Siroheme [cytosol]

105. sulfate transport in via proton symport
   H+ [extracellular space] + sulfate [extracellular space] ⇌ H+ [cytosol] + sulfate [cytosol]

106. spermidine transport via ABC system, EC 3.6.3.31
   ATP [cytosol] + H2O [cytosol] + Spermidine [extracellular space] → ADP [cytosol] + H+ [cytosol] + phosphate [cytosol] + Spermidine [cytosol]

107. Dopamine transport out via proton symport
   H+ [cytosol] + Serotonin [cytosol] → H+ [extracellular space] + Serotonin [extracellular space]

108. stachyose transport via ABC system (import)
   ATP [cytosol] + H2O [cytosol] + Stachyose [extracellular space] → ADP [cytosol] + H+ [cytosol] + phosphate [cytosol] + Stachyose [cytosol]

109. succinate transport via proton symport
   H+ [extracellular space] + Succinate [extracellular space] ⇌ H+ [cytosol] + Succinate [cytosol]

110. sucrose transport via PEP:Pyr PTS, EC 2.7.1.69
   Phosphoenolpyruvate [cytosol] + Sucrose [extracellular space] → Pyruvate [cytosol] + Sucrose 6-phosphate [cytosol]
   Genes: unknown gene and g.510.peg.162 and g.510.peg.2127 and g.510.peg.2127

111. Thymidine Transport in via Proton Symport Reversible
   H+ [extracellular space] + Thymidine [extracellular space] ⇌ H+ [cytosol] + Thymidine [cytosol]

112. thiamine transport via ABC system
   ATP [cytosol] + H2O [cytosol] + Thiamin [extracellular space] → ADP [cytosol] + H+ [cytosol] + phosphate [cytosol] + Thiamin [cytosol]
   Genes: 246201.6.741_25.peg or 246201.6.742_43.peg or 246201.6.743_44.peg

113. trehalose transport via PEP:Pyr PTS, EC 2.7.1.69
   Phosphoenolpyruvate [cytosol] + Trehalose [extracellular space] → Pyruvate [cytosol] + alpha,alpha-Trehalose 6-phosphate [cytosol]
   Genes: unknown genes and g.510.peg.162 and unknown gene

114. Tryptamine transport out via proton symport
   H+ [cytosol] + Tryptamine [cytosol] → H+ [extracellular space] + Tryptamine [extracellular space]

115. uracil transport in via proton symport
   H+ [extracellular space] + uracil [extracellular space] → H+ [cytosol] + uracil [cytosol]
   Genes: g.510.peg.1592

116. L-valine transport via ABC system
   ATP [cytosol] + H2O [cytosol] + L-valine [extracellular space] → ADP [cytosol] + H+ [cytosol] + phosphate [cytosol] + L-valine [cytosol]
   Genes: 246201.6.184_24.peg or 246201.6.185_25.peg or 246201.6.186_26.peg or 246201.6.187_23.peg or 246201.6.188_22.peg

117. L-valine reversible transport via proton symport
   H+ [extracellular space] + L-valine [extracellular space] ⇌ H+ [cytosol] + L-valine [cytosol]
   Genes: g.510.peg.1058 or g.510.peg.1436 or g.510.peg.1352

118. xanthine transport in via proton symport
   H+ [extracellular space] + Xanthine [extracellular space] → H+ [cytosol] + Xanthine [cytosol]
   Genes: 246201.6.409.peg

119. Major Facilitator(MFS) TCDB:2.A.1.14.6
   Chloride [extracellular space] ⇌ Chloride [cytosol]
   Genes: g.510.peg.1883 or g.510.peg.466

120. Copper transport via ABC system, EC 3.6.3.4
   ATP [cytosol] + Cu2+ [extracellular space] + H2O [cytosol] → ADP [cytosol] + Cu2+ [cytosol] + H+ [cytosol] + phosphate [cytosol]
   Genes: g.510.peg.201 or g.510.peg.1340

121. Copper export via ATPase, EC 3.6.3, 3.6.3.4
   ATP [cytosol] + Cu2+ [cytosol] + H2O [cytosol] → ADP [cytosol] + Cu2+ [extracellular space] + H+ [cytosol] + phosphate [cytosol]
   Genes: g.510.peg.1340 or g.510.peg.201

122. Folate Transport by ABCa11
   ATP [cytosol] + Folate [cytosol] + H2O [cytosol] → ADP [cytosol] + Folate [extracellular space] + H+ [cytosol] + phosphate [cytosol]
   Genes: 246201.6.763_27.peg

123. Folate Transport via Proton Symport
   Folate [extracellular space] + H+ [extracellular space] ⇌ Folate [cytosol] + H+ [cytosol]

124. Transport of L-Histidine by Y+ Transporter
   L-histidine [cytosol] ⇌ L-histidine [extracellular space]
   Genes: 246201.6.1316_16.peg

125. L histidine transport in via proton symport
   H+ [extracellular space] + L-histidine [extracellular space] → H+ [cytosol] + L-histidine [cytosol]

126. magnesium transport via ABC system, EC 3.6.3.2
   ATP [cytosol] + H2O [cytosol] + magnesium [extracellular space] → ADP [cytosol] + H+ [cytosol] + magnesium [cytosol] + phosphate [cytosol]

127. magnesium transport in/out via permease (no H+)
   magnesium [cytosol] ⇌ magnesium [extracellular space]
   Genes: g.510.peg.831 or g.510.peg.517 or g.510.peg.729

128. D-ribose transport out via ABC system
   ATP [cytosol] + H2O [cytosol] + D-ribose [cytosol] → ADP [cytosol] + H+ [cytosol] + phosphate [cytosol] + D-ribose [extracellular space]
   Genes: g.510.peg.141 and g.510.peg.759 and g.510.peg.228 and unknown gene

129. D-ribose transport via ABC system, EC 3.6.3.17
   ATP [cytosol] + H2O [cytosol] + D-ribose [extracellular space] → ADP [cytosol] + H+ [cytosol] + phosphate [cytosol] + D-ribose [cytosol]
   Genes: g.510.peg.141 and g.510.peg.759 and g.510.peg.228 and unknown gene

Genes: g.510.peg.162, g.510.peg.568, 246201.6.238_56.peg, g.510.peg.562, g.510.peg.160, g.510.peg.26, g.510.peg.829, g.510.peg.1875, g.510.peg.1106, g.510.peg.477, g.510.peg.1731, g.510.peg.2152, g.510.peg.262, g.510.peg.211, g.510.peg.2059, g.510.peg.692, g.510.peg.2159, g.510.peg.1186, g.510.peg.398, g.510.peg.659, g.510.peg.1044, 246201.6.1018_30.peg, 246201.6.1442_30.peg, 246201.6.910_30.peg, g.510.peg.2014, g.510.peg.2021, g.510.peg.2037, g.510.peg.1340, g.510.peg.201, g.510.peg.2137, g.510.peg.517, g.510.peg.729, g.510.peg.831, 246201.6.151_20.peg, 246201.6.913_19.peg, 246201.6.1463_22.peg, 246201.6.1464_23.peg, 246201.6.1465_24.peg, 246201.6.1466_25.peg, 246201.6.75_23.peg, 246201.6.76_23.peg, g.510.peg.228, g.510.peg.759, g.510.peg.141, 246201.6.763_27.peg, g.510.peg.1193, g.510.peg.1597, g.510.peg.909, 246201.6.1443_24.peg, 246201.6.1729_24.peg, g.510.peg.264, 246201.6.1316_16.peg, 246201.6.217.peg, 246201.6.184_24.peg, 246201.6.185_25.peg, 246201.6.186_26.peg, 246201.6.187_23.peg, 246201.6.188_22.peg, g.510.peg.1058, g.510.peg.1436, g.510.peg.1352, g.510.peg.810, g.510.peg.471, g.510.peg.384, g.510.peg.122, g.510.peg.347, g.510.peg.1781, g.510.peg.1929, g.510.peg.1073, 246201.6.909_23.peg, g.510.peg.468, g.510.peg.328, g.510.peg.598, g.510.peg.826, g.510.peg.67, g.510.peg.942, g.510.peg.1466, 246201.6.1028_26.peg, 246201.6.1029_27.peg, 246201.6.1030_28.peg, 246201.6.914_25.peg, 246201.6.916_23.peg, 246201.6.917_24.peg, g.510.peg.419, g.510.peg.863, g.510.peg.1239, 246201.6.1714.peg, g.510.peg.1151, g.510.peg.887, 246201.6.737_8.peg, g.510.peg.545, g.510.peg.444, g.510.peg.246, g.510.peg.815, g.510.peg.630, g.510.peg.751, g.510.peg.988, 246201.6.1713.peg, g.510.peg.1537, 246201.6.1032.peg, g.510.peg.2127, 246201.6.741_25.peg, 246201.6.742_43.peg, 246201.6.743_44.peg, g.510.peg.1592, 246201.6.409.peg, g.510.peg.1883, g.510.peg.466